One subsystem of akk_GCF_023516715.1 (Zhangjyfree/fast-mic-manuscript), a genome-scale metabolic model of an organism or community that the file does not name: 75 reactions and 4 genes.

1. Dodecanoyl-[acyl-carrier protein]:malonyl-CoA C-acyltransferase(decarboxylating, oxoacyl- and enoyl-reducing), EC 2.3.1.85, 2.3.1.86
   H+ + NADH + (2E)-Dodecenoyl-[acp] -> NAD + Dodecanoyl-ACP  (cytosol)
   Genes: NZ_JAMGSI010000001_1_454 or NZ_JAMGSI010000002_1_710

2. dodecanoyl-[acyl-carrier-protein]:malonyl-[acyl-carrier-protein] C-acyltransferase (decarboxylating), EC 2.3.1.179, 2.3.1.41
   H+ + Dodecanoyl-ACP + Malonyl-acyl-carrierprotein- -> CO2 + 3-oxotetradecanoyl-acp + ACP  (cytosol)
   Genes: NZ_JAMGSI010000001_1_63 or NZ_JAMGSI010000002_1_710

3. (3R)-3-Hydroxytetradecanoyl-[acyl-carrier-protein]:NADP+ oxidoreductase, EC 2.3.1.85, 2.3.1.86
   NADP + HMA <-> H+ + NADPH + 3-oxotetradecanoyl-acp  (cytosol)
   Genes: NZ_JAMGSI010000002_1_710

4. (3R)-3-Hydroxybutanoyl-[acyl-carrier-protein] hydro-lyase, EC 4.2.1.59
   (R)-3-Hydroxybutanoyl-[acyl-carrier protein] -> H2O + But-2-enoyl-[acyl-carrier protein]  (cytosol)
   Genes: NZ_JAMGSI010000001_1_916

5. Butyryl-[acyl-carrier protein]:malonyl-CoA C-acyltransferase(decarboxylating, oxoacyl- and enoyl-reducing), EC 2.3.1.85, 2.3.1.86
   H+ + NADH + But-2-enoyl-[acyl-carrier protein] -> NAD + Butyryl-ACP  (cytosol)
   Genes: NZ_JAMGSI010000001_1_454 or NZ_JAMGSI010000002_1_710

6. butyryl-[acyl-carrier protein]:malonyl-[acyl-carrier-protein] C-acyltransferase (decarboxylating), EC 2.3.1.179, 2.3.1.41
   H+ + Butyryl-ACP + Malonyl-acyl-carrierprotein- -> CO2 + 3-Oxohexanoyl-[acp] + ACP  (cytosol)
   Genes: NZ_JAMGSI010000001_1_63 or NZ_JAMGSI010000002_1_710

7. (3R)-3-Hydroxyhexanoyl-[acyl-carrier-protein]:NADP+ oxidoreductase, EC 2.3.1.85, 2.3.1.86
   NADP + D-3-Hydroxyhexanoyl-[acp] <-> H+ + NADPH + 3-Oxohexanoyl-[acp]  (cytosol)
   Genes: NZ_JAMGSI010000002_1_710

8. 3-hydroxyacyl-[acyl-carrier-protein] dehydratase (n-C4:0), EC 4.2.1.59
   (R)-3-Hydroxyacyl-[acyl-carrier protein] <-> H2O + But-2-enoyl-[acyl-carrier protein]  (cytosol)
   Genes: NZ_JAMGSI010000001_1_916

9. (3R)-3-Hydroxybutanoyl-[acyl-carrier-protein] hydro-lyase, EC 2.3.1.85, 2.3.1.86
   D-3-Hydroxyhexanoyl-[acp] <-> H2O + (2E)-Hexenoyl-[acp]  (cytosol)
   Genes: NZ_JAMGSI010000001_1_916 or NZ_JAMGSI010000002_1_710

10. Hexanoyl-[acyl-carrier protein]:malonyl-CoA C-acyltransferase(decarboxylating, oxoacyl- and enoyl-reducing), EC 2.3.1.85, 2.3.1.86
   H+ + NADH + (2E)-Hexenoyl-[acp] -> NAD + Hexanoyl-ACP  (cytosol)
   Genes: NZ_JAMGSI010000001_1_454 or NZ_JAMGSI010000002_1_710

11. hexanoyl-[acyl-carrier protein]:malonyl-[acyl-carrier-protein] C-acyltransferase (decarboxylating), EC 2.3.1.179, 2.3.1.41
   H+ + Hexanoyl-ACP + Malonyl-acyl-carrierprotein- -> CO2 + 3-oxooctanoyl-acp + ACP  (cytosol)
   Genes: NZ_JAMGSI010000001_1_63 or NZ_JAMGSI010000002_1_710

12. (3R)-3-Hydroxyoctanoyl-[acyl-carrier-protein]:NADP+ oxidoreductase, EC 2.3.1.85, 2.3.1.86
   NADP + (R)-3-Hydroxyoctanoyl-[acyl-carrier protein] <-> H+ + NADPH + 3-oxooctanoyl-acp  (cytosol)
   Genes: NZ_JAMGSI010000002_1_710

13. (3R)-3-Hydroxypalmitoyl-[acyl-carrier-protein] hydro-lyase, EC 2.3.1.85, 2.3.1.86
   R-3-hydroxypalmitoyl-acyl-carrierprotein- <-> H2O + (2E)-Hexadecenoyl-[acp]  (cytosol)
   Genes: NZ_JAMGSI010000001_1_916 or NZ_JAMGSI010000002_1_710

14. Hexadecanoyl-[acyl-carrier protein]:malonyl-CoA C-acyltransferase(decarboxylating, oxoacyl- and enoyl-reducing), EC 2.3.1.85, 2.3.1.86
   H+ + NADH + (2E)-Hexadecenoyl-[acp] -> NAD + hexadecanoyl-acp  (cytosol)
   Genes: NZ_JAMGSI010000001_1_454 or NZ_JAMGSI010000002_1_710

15. trans hexadecenoyl-[acp] reductase, EC 1.3.1.9
   H+ + NADH + (2E)-Hexadecenoyl-[acp] -> NAD + Palmitoyl-ACP  (cytosol)
   Genes: NZ_JAMGSI010000001_1_454

16. 3-oxoacyl-[acyl-carrier-protein] synthase (n-C18:0), EC 2.3.1.179, 2.3.1.41
   H+ + Malonyl-acyl-carrierprotein- + Palmitoyl-ACP -> CO2 + ACP + 3-Oxooctadecanoyl-[acyl-carrier protein]  (cytosol)
   Genes: NZ_JAMGSI010000001_1_63

17. 3-oxoacyl-[acyl-carrier-protein] reductase (n-C18:0), EC 1.1.1.100
   H+ + NADPH + 3-Oxooctadecanoyl-[acyl-carrier protein] <-> NADP + R-3-Hydroxyoctadecanoyl-acyl-carrierprotein-  (cytosol)

18. 3-hydroxyacyl-[acyl-carrier-protein] dehydratase (n-C18:0), EC 4.2.1.59
   R-3-Hydroxyoctadecanoyl-acyl-carrierprotein- -> H2O + trans-octadec-2-enoyl-[acyl-carrier protein]  (cytosol)
   Genes: NZ_JAMGSI010000001_1_916

19. (3R)-3-Hydroxybutanoyl-[acyl-carrier-protein] hydro-lyase, EC 2.3.1.85, 2.3.1.86
   (R)-3-Hydroxyoctanoyl-[acyl-carrier protein] -> H2O + (2E)-Octenoyl-[acp]  (cytosol)
   Genes: NZ_JAMGSI010000001_1_916 or NZ_JAMGSI010000002_1_710

20. Octanoyl-[acyl-carrier protein]:malonyl-CoA C-acyltransferase(decarboxylating, oxoacyl- and enoyl-reducing), EC 2.3.1.85, 2.3.1.86
   H+ + NADH + (2E)-Octenoyl-[acp] -> NAD + Octanoyl-ACP  (cytosol)
   Genes: NZ_JAMGSI010000001_1_454 or NZ_JAMGSI010000002_1_710

21. Octanoyl-[acyl-carrier protein]:malonyl-[acyl-carrier-protein] C-acyltransferase (decarboxylating), EC 2.3.1.179, 2.3.1.41
   H+ + Octanoyl-ACP + Malonyl-acyl-carrierprotein- -> CO2 + 3-oxodecanoyl-acp + ACP  (cytosol)
   Genes: NZ_JAMGSI010000001_1_63 or NZ_JAMGSI010000002_1_710

22. (3R)-3-Hydroxydecanoyl-[acyl-carrier-protein]:NADP+ oxidoreductase, EC 2.3.1.85, 2.3.1.86
   H+ + NADPH + 3-oxodecanoyl-acp -> NADP + (R)-3-Hydroxydecanoyl-[acyl-carrier protein]  (cytosol)
   Genes: NZ_JAMGSI010000002_1_710

23. (3R)-3-Hydroxybutanoyl-[acyl-carrier-protein] hydro-lyase, EC 2.3.1.85, 2.3.1.86
   (R)-3-Hydroxydecanoyl-[acyl-carrier protein] <-> H2O + (2E)-Decenoyl-[acp]  (cytosol)
   Genes: NZ_JAMGSI010000001_1_916 or NZ_JAMGSI010000002_1_710

24. Decanoyl-[acyl-carrier protein]:malonyl-CoA C-acyltransferase(decarboxylating, oxoacyl- and enoyl-reducing), EC 2.3.1.85, 2.3.1.86
   H+ + NADH + (2E)-Decenoyl-[acp] -> NAD + Decanoyl-ACP  (cytosol)
   Genes: NZ_JAMGSI010000001_1_454 or NZ_JAMGSI010000002_1_710

25. Decanoyl-[acyl-carrier protein]:malonyl-[acyl-carrier-protein] C-acyltransferase (decarboxylating), EC 2.3.1.179, 2.3.1.41
   H+ + Decanoyl-ACP + Malonyl-acyl-carrierprotein- -> CO2 + 3-oxododecanoyl-acp + ACP  (cytosol)
   Genes: NZ_JAMGSI010000001_1_63 or NZ_JAMGSI010000002_1_710

26. (3R)-3-Hydroxydodecanoyl-[acyl-carrier-protein]:NADP+ oxidoreductase, EC 2.3.1.85, 2.3.1.86
   NADP + D-3-Hydroxydodecanoyl-[acp] <-> H+ + NADPH + 3-oxododecanoyl-acp  (cytosol)
   Genes: NZ_JAMGSI010000002_1_710

27. (3R)-3-Hydroxypalmitoyl-[acyl-carrier-protein] hydro-lyase, EC 2.3.1.85, 2.3.1.86
   HMA <-> H2O + (2E)-Tetradecenoyl-[acp]  (cytosol)
   Genes: NZ_JAMGSI010000001_1_916 or NZ_JAMGSI010000002_1_710

28. Tetradecanoyl-[acyl-carrier protein]:malonyl-CoA C-acyltransferase(decarboxylating, oxoacyl- and enoyl-reducing), EC 2.3.1.85, 2.3.1.86
   H+ + NADH + (2E)-Tetradecenoyl-[acp] -> NAD + Myristoyl-ACP  (cytosol)
   Genes: NZ_JAMGSI010000001_1_454 or NZ_JAMGSI010000002_1_710

29. Tetradecanoyl-[acyl-carrier protein]:malonyl-[acyl-carrier-protein] C-acyltransferase (decarboxylating), EC 2.3.1.179, 2.3.1.41
   H+ + Myristoyl-ACP + Malonyl-acyl-carrierprotein- -> CO2 + 3-oxohexadecanoyl-acp + ACP  (cytosol)
   Genes: NZ_JAMGSI010000001_1_63 or NZ_JAMGSI010000002_1_710

30. (3R)-3-Hydroxypalmitoyl-[acyl-carrier-protein]:NADP+ oxidoreductase, EC 2.3.1.85, 2.3.1.86
   NADP + R-3-hydroxypalmitoyl-acyl-carrierprotein- <-> H+ + NADPH + 3-oxohexadecanoyl-acp  (cytosol)
   Genes: NZ_JAMGSI010000002_1_710

31. (3R)-3-Hydroxybutanoyl-[acyl-carrier protein]:NADP+ oxidoreductase, EC 2.3.1.85, 2.3.1.86
   NADP + (R)-3-Hydroxybutanoyl-[acyl-carrier protein] <-> H+ + NADPH + Acetoacetyl-ACP  (cytosol)
   Genes: NZ_JAMGSI010000002_1_710

32. Acyl-[acyl-carrier-protein]:malonyl-[acyl-carrier-protein] C-acyltransferase (decarboxylating), EC 2.3.1.179, 2.3.1.41
   H+ + Malonyl-acyl-carrierprotein- + Acetyl-ACP -> CO2 + Acetoacetyl-ACP + ACP  (cytosol)
   Genes: NZ_JAMGSI010000001_1_63 or NZ_JAMGSI010000002_1_710

33. 4-methyl-3-oxo-hexanoyl-ACP:NADP+ oxidoreductase, EC 1.1.1.100
   H+ + NADPH + 4-methyl-3-oxo-hexanoyl-ACP <-> NADP + 4-methyl-3-hydroxy-hexanoyl-ACP  (cytosol)

34. 6-methyl-3-oxo-octanoyl-ACP:NADP+ oxidoreductase, EC 1.1.1.100
   H+ + NADPH + 6-methyl-3-oxo-octanoyl-ACP <-> NADP + 6-methyl-3-hydroxy-octanoyl-ACP  (cytosol)

35. 8-methyl-3-oxo-decanoyl-ACP:NADP+ oxidoreductase, EC 1.1.1.100
   H+ + NADPH + 8-methyl-3-oxo-decanoyl-ACP <-> NADP + 8-methyl-3-hydroxy-decanoyl-ACP  (cytosol)

36. 10-methyl-3-oxo-dodecanoyl-ACP:NADP+ oxidoreductase, EC 1.1.1.100
   H+ + NADPH + 10-methyl-3-oxo-dodecanoyl-ACP <-> NADP + 10-methyl-3-hydroxy-dodecanoyl-ACP  (cytosol)

37. 12-methyl-3-oxo-tetra-decanoyl-ACP:NADP+ oxidoreductase, EC 1.1.1.100
   H+ + NADPH + 12-methyl-3-oxo-tetra-decanoyl-ACP <-> NADP + 12-methyl-3-hydroxy-tetra-decanoyl-ACP  (cytosol)

38. 14-methyl-3-oxo-hexa-decanoyl-ACP:NADP+ oxidoreductase, EC 1.1.1.100
   H+ + NADPH + 14-methyl-3-oxo-hexa-decanoyl-ACP <-> NADP + 14-methyl-3-hydroxy-hexa-decanoyl-ACP  (cytosol)

39. 5-methyl-3-oxo-hexanoyl-ACP:NADP+ oxidoreductase, EC 1.1.1.100
   H+ + NADPH + 5-methyl-3-oxo-hexanoyl-ACP <-> NADP + 5-methyl-3-hydroxy-hexanoyl-ACP  (cytosol)

40. 7-methyl-3-oxo-octanoyl-ACP:NADP+ oxidoreductase, EC 1.1.1.100
   H+ + NADPH + 7-methyl-3-oxo-octanoyl-ACP <-> NADP + 7-methyl-3-hydroxy-octanoyl-ACP  (cytosol)

41. 9-methyl-3-oxo-decanoyl-ACP:NADP+ oxidoreductase, EC 1.1.1.100
   H+ + NADPH + 9-methyl-3-oxo-decanoyl-ACP <-> NADP + 9-methyl-3-hydroxy-decanoyl-ACP  (cytosol)

42. 11-methyl-3-oxo-dodecanoyl-ACP:NADP+ oxidoreductase, EC 1.1.1.100
   H+ + NADPH + 11-methyl-3-oxo-dodecanoyl-ACP <-> NADP + 11-methyl-3-hydroxy-dodecanoyl-ACP  (cytosol)

43. 13-methyl-3-oxo-tetra-decanoyl-ACP:NADP+ oxidoreductase, EC 1.1.1.100
   H+ + NADPH + 13-methyl-3-oxo-tetra-decanoyl-ACP <-> NADP + 13-methyl-3-hydroxy-tetra-decanoyl-ACP  (cytosol)

44. 15-methyl-3-oxo-hexa-decanoyl-ACP:NADP+ oxidoreductase, EC 1.1.1.100
   H+ + NADPH + 15-methyl-3-oxo-hexa-decanoyl-ACP <-> NADP + 15-methyl-3-hydroxy-hexa-decanoyl-ACP  (cytosol)

45. 4-methyl-3-oxo-pentanoyl-ACP:NADP+ oxidoreductase, EC 1.1.1.100
   H+ + NADPH + 4-methyl-3-oxo-pentanoyl-ACP <-> NADP + 4-methyl-3-hydroxy-pentanoyl-ACP  (cytosol)

46. 6-methyl-3-oxo-heptanoyl-ACP:NADP+ oxidoreductase, EC 1.1.1.100
   H+ + NADPH + 6-methyl-3-oxo-heptanoyl-ACP <-> NADP + 6-methyl-3-hydroxy-heptanoyl-ACP  (cytosol)

47. 8-methyl-3-oxo-nonanoyl-ACP:NADP+ oxidoreductase, EC 1.1.1.100
   H+ + NADPH + 8-methyl-3-oxo-nonanoyl-ACP <-> NADP + 8-methyl-3-hydroxy-nonanoyl-ACP  (cytosol)

48. 10-methyl-3-oxo-undecanoyl-ACP:NADP+ oxidoreductase, EC 1.1.1.100
   H+ + NADPH + 10-methyl-3-oxo-undecanoyl-ACP <-> NADP + 10-methyl-3-hydroxy-undecanoyl-ACP  (cytosol)

49. 12-methyl-3-oxo-tridecanoyl-ACP:NADP+ oxidoreductase, EC 1.1.1.100
   H+ + NADPH + 12-methyl-3-oxo-tridecanoyl-ACP <-> NADP + 12-methyl-3-hydroxy-tridecanoyl-ACP  (cytosol)

50. 14-methyl-3-oxo-pentadecanoyl-ACP:NADP+ oxidoreductase, EC 1.1.1.100
   H+ + NADPH + 14-methyl-3-oxo-pentadecanoyl-ACP <-> NADP + 14-methyl-3-hydroxy-pentadecanoyl-ACP  (cytosol)

51. 3-Hydroxyoctodecanoyl-ACP:NADP+ oxidoreductase, EC 1.1.1.100
   H+ + NADPH + 3-Oxooctodecanoyl-ACP <-> NADP + 3-Hydroxyoctodecanoyl-ACP  (cytosol)

52. acyl-[acyl-carrier-protein]:NAD+ oxidoreductase, EC 1.3.1.9
   H+ + NADH + trans-2,3-Dehydroacyl-[acyl-carrier protein] -> NAD + Acyl-[acyl-carrier protein]  (cytosol)
   Genes: NZ_JAMGSI010000001_1_454

53. (3R)-3-Hydroxypalmitoyl-[acyl-carrier protein] hydro-lyase, EC 4.2.1.59
   R-3-hydroxypalmitoyl-acyl-carrierprotein- <-> H2O + 2-Hexadecenoyl-[acyl-carrier protein]  (cytosol)
   Genes: NZ_JAMGSI010000001_1_916

54. rxn07579, EC 1.3.1.9
   H+ + NADH + (2E)-Octadecenoyl-[acp] -> NAD + Stearoyl-[acyl-carrier protein]  (cytosol)
   Genes: NZ_JAMGSI010000001_1_454

55. 3-oxoacyl-[acyl-carrier-protein] synthase (n-C12:1), EC 2.3.1.179, 2.3.1.41
   H+ + Malonyl-acyl-carrierprotein- + cis-dec-3-enoyl-[acyl-carrier protein] -> CO2 + ACP + 3-oxo-cis-dodec-5-enoyl-[acyl-carrier protein]  (cytosol)
   Genes: NZ_JAMGSI010000001_1_63

56. 3-oxoacyl-[acyl-carrier-protein] reductase (n-C12:1), EC 1.1.1.100
   H+ + NADPH + 3-oxo-cis-dodec-5-enoyl-[acyl-carrier protein] <-> NADP + (R)-3-hydroxy-cis-dodec-5-enoyl-[acyl-carrier protein]  (cytosol)

57. 3-hydroxyacyl-[acyl-carrier-protein] dehydratase (n-C12:1), EC 4.2.1.59
   (R)-3-hydroxy-cis-dodec-5-enoyl-[acyl-carrier protein] -> H2O + trans-3-cis-5-dodecenoyl-[acyl-carrier protein]  (cytosol)
   Genes: NZ_JAMGSI010000001_1_916

58. enoyl-[acyl-carrier-protein] reductase (NADH) (n-C12:1), EC 1.3.1.9
   H+ + NADH + trans-3-cis-5-dodecenoyl-[acyl-carrier protein] <-> NAD + cis-dodec-5-enoyl-[acyl-carrier protein]  (cytosol)
   Genes: NZ_JAMGSI010000001_1_454

59. 3-oxoacyl-[acyl-carrier-protein] synthase (n-C14:1), EC 2.3.1.179, 2.3.1.41
   H+ + Malonyl-acyl-carrierprotein- + cis-dodec-5-enoyl-[acyl-carrier protein] -> CO2 + ACP + 3-oxo-cis-myristol-7-eoyl-[acyl-carrier protein]  (cytosol)
   Genes: NZ_JAMGSI010000001_1_63

60. 3-oxoacyl-[acyl-carrier-protein] reductase (n-C14:1), EC 1.1.1.100
   H+ + NADPH + 3-oxo-cis-myristol-7-eoyl-[acyl-carrier protein] <-> NADP + (R)-3-hydroxy-cis-myristol-7-eoyl-[acyl-carrier protein]  (cytosol)

61. 3-hydroxyacyl-[acyl-carrier-protein] dehydratase (n-C14:1), EC 4.2.1.59
   (R)-3-hydroxy-cis-myristol-7-eoyl-[acyl-carrier protein] -> H2O + trans-3-cis-7-myristoleoyl-[acyl-carrier protein]  (cytosol)
   Genes: NZ_JAMGSI010000001_1_916

62. enoyl-[acyl-carrier-protein] reductase (NADH) (n-C14:1), EC 1.3.1.9
   H+ + NADH + trans-3-cis-7-myristoleoyl-[acyl-carrier protein] <-> NAD + Tetradecenoyl-ACP  (cytosol)
   Genes: NZ_JAMGSI010000001_1_454

63. 3-oxoacyl-[acyl-carrier-protein] synthase (n-C16:1), EC 2.3.1.179, 2.3.1.41
   H+ + Malonyl-acyl-carrierprotein- + Tetradecenoyl-ACP -> CO2 + ACP + 3-oxo-cis-palm-9-eoyl-[acyl-carrier protein]  (cytosol)
   Genes: NZ_JAMGSI010000001_1_63

64. 3-oxoacyl-[acyl-carrier-protein] reductase (n-C16:1), EC 1.1.1.100
   H+ + NADPH + 3-oxo-cis-palm-9-eoyl-[acyl-carrier protein] <-> NADP + (R)-3-hydroxy-cis-palm-9-eoyl-[acyl-carrier protein]  (cytosol)

65. 3-hydroxyacyl-[acyl-carrier-protein] dehydratase (n-C16:1), EC 4.2.1.59
   (R)-3-hydroxy-cis-palm-9-eoyl-[acyl-carrier protein] -> H2O + trans-3-cis-9-palmitoleoyl-[acyl-carrier protein]  (cytosol)
   Genes: NZ_JAMGSI010000001_1_916

66. enoyl-[acyl-carrier-protein] reductase (NADH) (n-C16:1), EC 1.3.1.9
   H+ + NADH + trans-3-cis-9-palmitoleoyl-[acyl-carrier protein] <-> NAD + Hexadecenoyl-ACP  (cytosol)
   Genes: NZ_JAMGSI010000001_1_454

67. 3-oxoacyl-[acyl-carrier-protein] synthase (n-C18:1), EC 2.3.1.179, 2.3.1.41
   H+ + Malonyl-acyl-carrierprotein- + Hexadecenoyl-ACP -> CO2 + ACP + 3-oxo-cis-vacc-11-enoyl-[acyl-carrier protein]  (cytosol)
   Genes: NZ_JAMGSI010000001_1_63

68. 3-oxoacyl-[acyl-carrier-protein] reductase (n-C18:1), EC 1.1.1.100
   H+ + NADPH + 3-oxo-cis-vacc-11-enoyl-[acyl-carrier protein] <-> NADP + (R)-3-hydroxy-cis-vacc-11-enoyl-[acyl-carrier protein]  (cytosol)

69. 3-hydroxyacyl-[acyl-carrier-protein] dehydratase (n-C18:1), EC 4.2.1.59
   (R)-3-hydroxy-cis-vacc-11-enoyl-[acyl-carrier protein] -> H2O + trans-3-cis-11-vacceoyl-[acyl-carrier protein]  (cytosol)
   Genes: NZ_JAMGSI010000001_1_916

70. enoyl-[acyl-carrier-protein] reductase (NADH) (n-C18:1), EC 1.3.1.9
   H+ + NADH + trans-3-cis-11-vacceoyl-[acyl-carrier protein] <-> NAD + Octadecenoyl-ACP  (cytosol)
   Genes: NZ_JAMGSI010000001_1_454

71. b-ketoacyl synthetase (Iso-C14:0), EC 2.3.1.179, 2.3.1.41
   12 H+ + 8 NADPH + 4 Malonyl-acyl-carrierprotein- + Iso-C6:0 ACP -> 4 H2O + 4 CO2 + 8 NADP + 4 ACP + Iso-C14:0 ACP  (cytosol)
   Genes: NZ_JAMGSI010000001_1_63

72. b-ketoacyl synthetase (Iso-C15:0), EC 2.3.1.179, 2.3.1.41
   12 H+ + 8 NADPH + 4 Malonyl-acyl-carrierprotein- + Iso-C7:0 ACP -> 4 H2O + 4 CO2 + 8 NADP + 4 ACP + iso-C15:0 ACP  (cytosol)
   Genes: NZ_JAMGSI010000001_1_63

73. b-ketoacyl synthetase (C15:0), EC 2.3.1.179, 2.3.1.41
   15 H+ + 10 NADPH + 5 Malonyl-acyl-carrierprotein- + Fatty Acid (n-C5:0 ACP) -> 5 H2O + 5 CO2 + 10 NADP + 5 ACP + pentadecanoyl-ACP (n-C15:0ACP)  (cytosol)
   Genes: NZ_JAMGSI010000001_1_63

74. b-ketoacyl synthetase (Iso-C16:0), EC 2.3.1.179, 2.3.1.41
   15 H+ + 10 NADPH + 5 Malonyl-acyl-carrierprotein- + Iso-C6:0 ACP -> 5 H2O + 5 CO2 + 10 NADP + 5 ACP + Iso-C16:0 ACP  (cytosol)
   Genes: NZ_JAMGSI010000001_1_63

75. b-ketoacyl synthetase (C17:0), EC 2.3.1.179, 2.3.1.41
   18 H+ + 12 NADPH + 6 Malonyl-acyl-carrierprotein- + Fatty Acid (n-C5:0 ACP) -> 6 H2O + 6 CO2 + 12 NADP + 6 ACP + heptadecanoyl-ACP (n-C17:0ACP)  (cytosol)
   Genes: NZ_JAMGSI010000001_1_63

Genes: NZ_JAMGSI010000001_1_454, NZ_JAMGSI010000002_1_710, NZ_JAMGSI010000001_1_916, NZ_JAMGSI010000001_1_63

Subsystem: (5Z)-dodecenoate biosynthesis I